One subsystem of AGORA2 Escherichia coli O157 str NCCP15739, a genome-scale metabolic model of Escherichia coli O157 str NCCP15739, version 2.01: 11 reactions and 13 genes.

reaction | equation | compartment | EC | gene rule | PMID
Acetoacetyl Coenzyme A:Acetate Coa-Transferase | Acetoacetate + ATP + CoA => Acetoacetyl-CoA + AMP + Diphosphate | cytosol | 6.2.1.16 | unknown gene and D809_RS0110155 | -
Methylmalonyl-CoA mutase | Succinyl-CoA <=> (R)-methylmalonyl-CoA(5-) | cytosol | 5.4.99.2 | D809_RS0103180 | -
2-Oxobutanoate formate lyase | 2-Oxobutanoate + CoA => Formate + Propanoyl-CoA | cytosol | 2.3.1.54 | (D809_RS0106500 or D809_RS0121800 or D809_RS0110505) or D809_RS0110505 | -
2-Methylcitrate Synthase | H2O + Oxaloacetate + Propanoyl-CoA => 2-methylcitrate(3-) + CoA + H+ | cytosol | 2.3.3.5 | D809_RS0105240 | -
2-methylcitrate dehydratase | 2-methylcitrate(3-) => (Z)-but-2-ene-1,2,3-tricarboxylate + H2O | cytosol | 4.2.1.79 | D809_RS0105245 | -
2-methylisocitrate dehydratase | (Z)-but-2-ene-1,2,3-tricarboxylate + H2O => (2S,3R)-3-hydroxybutane-1,2,3-tricarboxylate | cytosol | 4.2.1.99 | - | -
methylisocitrate lyase | (2S,3R)-3-hydroxybutane-1,2,3-tricarboxylate <=> Pyruvate + Succinate | cytosol | 4.1.3.30 | D809_RS0105235 | -
Phosphate acetyltransferase | phosphate + Propanoyl-CoA => CoA + Propanoyl phosphate | cytosol | 2.3.1.8 | D809_RS0111400 | -
Propionate kinase | ADP + Propanoyl phosphate <=> ATP + Propionate | cytosol | 2.7.2.1 | (D809_RS0111395 or D809_RS0110500) or D809_RS0110500 | -
Acetate Coenzyme A Ligase (ADP-Forming) | ATP + CoA + Propionate => ADP + phosphate + Propanoyl-CoA | cytosol | 6.2.1.13 | D809_RS0116435 and D809_RS0105250 | -
Acetyl Coenzyme A Synthase (Propionate) | ATP + CoA + Propionate => AMP + Propanoyl-CoA + Diphosphate | cytosol | 6.2.1.17 | D809_RS0105250 | -

Genes: D809_RS0110155, D809_RS0116435, D809_RS0105250, D809_RS0105245, D809_RS0105235, D809_RS0105240, D809_RS0103180, D809_RS0106500, D809_RS0121800, D809_RS0110505, D809_RS0111395, D809_RS0110500, D809_RS0111400

Subsystem: Propanoate metabolism